Lachnobacterium_bovis_NK4B19_[LacbovNK4B19_FD]-draft (thh32/MiMiC2): pyruvate fermentation to butanol II (engineered)
Organism: Lachnobacterium bovis NK4B19
24 reactions and 2 genes.

1. Acetyl-CoA:acetyl-CoA C-acetyltransferase (rxn00178_c0), EC 2.3.1.16, 2.3.1.9
   2 Acetyl-CoA <-> CoA + Acetoacetyl-CoA  (cytosol)
   Genes: scaffold00006_21647_20463

2. (S)-3-Hydroxybutanoyl-CoA:NAD+ oxidoreductase (rxn01451_c0), EC 1.1.1.35
   NAD + (S)-3-Hydroxybutyryl-CoA <-> H+ + NADH + Acetoacetyl-CoA  (cytosol)
   Genes: scaffold00006_20334_19495

3. butanoyl-CoA:acetyl-CoA C-butanoyltransferase (rxn00874_c0), EC 2.3.1.16
   Acetyl-CoA + Butyryl-CoA <-> CoA + 3-Oxohexanoyl-CoA  (cytosol)
   Genes: scaffold00006_21647_20463

4. (S)-Hydroxyhexanoyl-CoA:NAD+ oxidoreductase (rxn03249_c0), EC 1.1.1.35
   NAD + (S)-Hydroxyhexanoyl-CoA <-> H+ + NADH + 3-Oxohexanoyl-CoA  (cytosol)
   Genes: scaffold00006_20334_19495

5. (S)-3-Hydroxybutanoyl-CoA hydro-lyase (rxn02167_c0), EC 4.2.1.55
   (S)-3-Hydroxybutyryl-CoA <-> H2O + Crotonyl-CoA  (cytosol)

6. (3R)-3-Hydroxybutanoyl-CoA hydro-lyase (rxn02168_c0), EC 4.2.1.55
   (R)-3-Hydroxybutanoyl-CoA <-> H2O + Crotonyl-CoA  (cytosol)

7. rxn03874 (rxn03874_c0), EC 4.2.1.55
   H2O + H+ + Crotonyl-CoA <-> 3-Hydroxybutanoyl-CoA  (cytosol)

8. (S)-3-Hydroxyhexadecanoyl-CoA:NAD+ oxidoreductase (rxn03239_c0), EC 1.1.1.35
   NAD + (S)-3-Hydroxyhexadecanoyl-CoA <-> H+ + NADH + 3-Oxopalmitoyl-CoA  (cytosol)
   Genes: scaffold00006_20334_19495

9. (S)-3-Hydroxydodecanoyl-CoA:NAD+ oxidoreductase (rxn03242_c0), EC 1.1.1.35
   NAD + (S)-3-Hydroxydodecanoyl-CoA <-> H+ + NADH + 3-Oxododecanoyl-CoA  (cytosol)
   Genes: scaffold00006_20334_19495

10. (S)-Hydroxydecanoyl-CoA:NAD+ oxidoreductase (rxn03244_c0), EC 1.1.1.35
   NAD + (S)-Hydroxydecanoyl-CoA <-> H+ + NADH + 3-Oxodecanoyl-CoA  (cytosol)
   Genes: scaffold00006_20334_19495

11. (S)-Hydroxyoctanoyl-CoA:NAD+ oxidoreductase (rxn03246_c0), EC 1.1.1.35
   NAD + (S)-Hydroxyoctanoyl-CoA <-> H+ + NADH + 3-Oxooctanoyl-CoA  (cytosol)
   Genes: scaffold00006_20334_19495

12. 3alpha,7alpha,24-trihydroxy-5beta-cholestanoyl-CoA:NAD+ oxidoreductase (rxn03287_c0), EC 1.1.1.35
   NAD + 3alpha,7alpha,24-Trihydroxy-5beta-cholestanoyl-CoA <-> H+ + NADH + 3alpha,7alpha-Dihydroxy-5beta-24-oxocholestanoyl-CoA  (cytosol)
   Genes: scaffold00006_20334_19495

13. 3alpha,7alpha,12alpha,24-tetrahydroxy-5beta-cholestanoyl-CoA:NAD+ oxidoreductase (rxn03289_c0), EC 1.1.1.35
   NAD + 3alpha,7alpha,12alpha,24-Tetrahydroxy-5beta-cholestanoyl-CoA <-> H+ + NADH + 3alpha,7alpha,12alpha-Trihydroxy-5beta-24-oxocholestanoyl-CoA  (cytosol)
   Genes: scaffold00006_20334_19495

14. 3alpha,7alpha,12alpha,24-tetrahydroxy-5beta-cholestanoyl-CoA:NAD+ oxidoreductase (rxn15495_c0), EC 1.1.1.35
   NAD + (24R,25R)-3alpha,7alpha,12alpha,24-Tetrahydroxy-5beta-cholestan-26- oyl-CoA <-> H+ + NADH + 3alpha,7alpha,12alpha-Trihydroxy-5beta-24-oxocholestanoyl-CoA  (cytosol)
   Genes: scaffold00006_20334_19495

15. (3S)-3-Hydroxyacyl-CoA:NAD+ oxidoreductase (rxn03860_c0), EC 1.1.1.35
   NAD + (Hydroxymethylphenyl)succinyl-CoA <-> H+ + NADH + Benzoylsuccinyl-CoA  (cytosol)
   Genes: scaffold00006_20334_19495

16. (S)-3-hydroxyacyl-CoA:NAD+ oxidoreductase (rxn04750_c0), EC 1.1.1.157
   H+ + NADH + 3-Oxoadipyl-CoA -> NAD + (3S)-3-Hydroxyadipyl-CoA  (cytosol)
   Genes: scaffold00006_20334_19495

17. (3S)-3-Hydroxyacyl-CoA:NAD+ oxidoreductase (rxn06037_c0), EC 1.1.1.35
   NAD + (S)-3-Hydroxyacyl-CoA <-> H+ + NADH + 3-Oxoacyl-CoA  (cytosol)
   Genes: scaffold00006_20334_19495

18. (S)-3-Hydroxytetradecanoyl-CoA:NAD+ oxidoreductase (rxn06777_c0), EC 1.1.1.35
   H+ + NADH + 3-Oxotetradecanoyl-CoA -> NAD + (S)-3-Hydroxytetradecanoyl-CoA  (cytosol)
   Genes: scaffold00006_20334_19495

19. rxn07680 (rxn07680_c0), EC 1.1.1.35
   NAD + 3-Hydroxy-OPC8-CoA <-> H+ + NADH + 3-Oxo-OPC8-CoA  (cytosol)
   Genes: scaffold00006_20334_19495

20. rxn07684 (rxn07684_c0), EC 1.1.1.35
   NAD + 3-Hydroxy-OPC6-CoA <-> H+ + NADH + 3-Oxo-OPC6-CoA  (cytosol)
   Genes: scaffold00006_20334_19495

21. rxn07688 (rxn07688_c0), EC 1.1.1.35
   NAD + 3-Hydroxy-OPC4-CoA <-> H+ + NADH + 3-Oxo-OPC4-CoA  (cytosol)
   Genes: scaffold00006_20334_19495

22. 3-hydroxy-5-methylhex-4-enoyl-CoA:NAD+ oxidoreductase (rxn07883_c0), EC 1.1.1.35
   NAD + 3-Hydroxy-5-methylhex-4-enoyl-CoA <-> H+ + NADH + 5-Methyl-3-oxo-4-hexenoyl-CoA  (cytosol)
   Genes: scaffold00006_20334_19495

23. 3-hydroxyacyl-CoA dehydrogenase (3-oxooctadecanoyl-CoA) (rxn08700_c0), EC 1.1.1.35
   NAD + (S)-3-Hydroxyoctadecanoyl-CoA -> H+ + NADH + 3-Oxostearoyl-CoA  (cytosol)
   Genes: scaffold00006_20334_19495

24. 3-Hydroxy-2-methylpropanoate:NAD+ oxidoreductase (rxn15510_c0), EC 1.1.1.35
   NAD + (2R)-3-hydroxy-2-methylpropanoate <-> H+ + NADH + (2S)-2-methyl-3-oxopropanoate  (cytosol)
   Genes: scaffold00006_20334_19495